# Microbial metabolism in diverse environments - Arthrobacter sp. YN (part 2 of 2)
KEGG pathway arn01120
Organism: Arthrobacter sp. YN (Prokaryotes > Bacteria > Actinomycetota > Arthrobacter)
The steps and any description are KEGG's general ones. This genome's genes are matched to them by orthology.
Only part of this genome's gene assignments is listed here.

Further reactions:
Toluate <=> cis-1,2-Dihydroxy-4-methylcyclohexa-3,5-diene-1-carboxylate. Toluate + Oxygen + NADPH + H+ <=> cis-1,2-Dihydroxy-4-methylcyclohexa-3,5-diene-1-carboxylate + NADP+ (R05291, EC 1.14.12.-). Catalysed by benzoate/toluate 1,2-dioxygenase subunit alpha: benA; benzoate/toluate 1,2-dioxygenase subunit beta: benB.
cis-1,2-Dihydroxy-4-methylcyclohexa-3,5-diene-1-carboxylate <=> 4-Methylcatechol. cis-1,2-Dihydroxy-4-methylcyclohexa-3,5-diene-1-carboxylate + NADP+ <=> 4-Methylcatechol + CO2 + NADPH + H+ (R05293, EC 1.3.1.67). Catalysed by dihydroxycyclohexadiene carboxylate dehydrogenase: benD.
Benzene-1,2,4-triol <=> 2-Maleylacetate. Benzene-1,2,4-triol + Oxygen <=> 2-Maleylacetate (R03891, EC 1.13.11.37). Catalysed by hydroxyquinol 1,2-dioxygenase: CGK93_11115.
Benzene-1,2,4-triol <=> 3-Hydroxy-cis,cis-muconate. Benzene-1,2,4-triol + Oxygen <=> 3-Hydroxy-cis,cis-muconate (R04061, EC 1.13.11.37). Catalysed by hydroxyquinol 1,2-dioxygenase: CGK93_11115.
2,5-Dihydroxybenzoate <=> Maleylpyruvate. 2,5-Dihydroxybenzoate + Oxygen <=> Maleylpyruvate (R02656, EC 1.13.11.4). Catalysed by gentisate 1,2-dioxygenase: CGK93_01905.
Maleylpyruvate <=> 3-Fumarylpyruvate (R03868, EC 5.2.1.4). Catalysed by maleylpyruvate isomerase: CGK93_01895, CGK93_08480, CGK93_10530.
3-Fumarylpyruvate <=> Fumarate + Pyruvate. 3-Fumarylpyruvate + H2O <=> Fumarate + Pyruvate (R01085, EC 3.7.1.5). Catalysed by acylpyruvate hydrolase: CGK93_01900, CGK93_22630.
Phenol <=> Catechol. Phenol + Oxygen + NADPH + H+ <=> Catechol + NADP+ + H2O (R00815, EC 1.14.13.7). Catalysed by phenol 2-monooxygenase (NADPH): CGK93_11880.
3,4-Dihydroxybenzoate <=> 3-Carboxy-cis,cis-muconate. 3,4-Dihydroxybenzoate + Oxygen <=> 3-Carboxy-cis,cis-muconate (R01631, EC 1.13.11.3). Catalysed by protocatechuate 3,4-dioxygenase, alpha subunit: pcaG (CGK93_22680); protocatechuate 3,4-dioxygenase, beta subunit: pcaH (CGK93_22685).
3,4-Dihydroxybenzoate <=> 4-Carboxy-2-hydroxymuconate semialdehyde. 3,4-Dihydroxybenzoate + Oxygen <=> 4-Carboxy-2-hydroxymuconate semialdehyde (R01632, EC 1.13.11.8). Catalysed by protocatechuate 4,5-dioxygenase, beta chain: CGK93_10095.
4-Hydroxybenzoate <=> 3,4-Dihydroxybenzoate. 4-Hydroxybenzoate + Oxygen + NADPH + H+ <=> 3,4-Dihydroxybenzoate + NADP+ + H2O (R01298, EC 1.14.13.2). Catalysed by p-hydroxybenzoate 3-monooxygenase: CGK93_22375.
2,3-Dihydroxybenzoate <=> Catechol. 2,3-Dihydroxybenzoate <=> Catechol + CO2 (R00821, EC 4.1.1.46). Catalysed by 2,3-dihydroxybenzoate decarboxylase: CGK93_10120.
3-Hydroxybenzoate <=> 2,5-Dihydroxybenzoate. 3-Hydroxybenzoate + Oxygen + NADH + H+ <=> 2,5-Dihydroxybenzoate + NAD+ + H2O (R02589, EC 1.14.13.24). Catalysed by 3-hydroxybenzoate 6-monooxygenase: CGK93_01920.
Benzoate <=> (1R,6S)-1,6-Dihydroxycyclohexa-2,4-diene-1-carboxylate. Benzoate + NADPH + H+ + Oxygen <=> (1R,6S)-1,6-Dihydroxycyclohexa-2,4-diene-1-carboxylate + NADP+ (R05622, EC 1.14.12.10). Catalysed by benzoate/toluate 1,2-dioxygenase subunit alpha: benA; benzoate/toluate 1,2-dioxygenase subunit beta: benB.
2,3-Dihydroxytoluene <=> 2-Hydroxy-6-keto-2,4-heptadienoate. 2,3-Dihydroxytoluene + Oxygen <=> 2-Hydroxy-6-keto-2,4-heptadienoate (R04089, EC 1.13.11.2). Catalysed by catechol 2,3-dioxygenase: CGK93_11850; catechol 2,3-dioxygenase: CGK93_14415.
Formaldehyde <=> Formate. Formaldehyde + NAD+ + H2O <=> Formate + NADH + H+ (R00604, EC 1.2.1.46). Catalysed by glutathione-independent formaldehyde dehydrogenase: fdhA (CGK93_02450), CGK93_11400.
Formaldehyde <=> 5,10-Methylenetetrahydromethanopterin. 5,6,7,8-Tetrahydromethanopterin + Formaldehyde <=> 5,10-Methylenetetrahydromethanopterin + H2O (R08058, EC 4.2.1.147). Catalysed by 5,6,7,8-tetrahydromethanopterin hydro-lyase: fae (CGK93_03385).
3-Cresol <=> 2,3-Dihydroxytoluene. 3-Cresol + Oxygen + NADPH + H+ <=> 2,3-Dihydroxytoluene + NADP+ + H2O (R03566, EC 1.14.13.7). Catalysed by phenol 2-monooxygenase (NADPH): CGK93_11880.
D-Gluconic acid <=> 6-Phospho-D-gluconate. ATP + D-Gluconic acid <=> ADP + 6-Phospho-D-gluconate (R01737, EC 2.7.1.12). Catalysed by gluconokinase: CGK93_15725.
2-Dehydro-3-deoxy-D-gluconate <=> (4S)-4,6-Dihydroxy-2,5-dioxohexanoate. 2-Dehydro-3-deoxy-D-gluconate + NAD+ <=> (4S)-4,6-Dihydroxy-2,5-dioxohexanoate + NADH + H+ (R01542, EC 1.1.1.127). Catalysed by 2-dehydro-3-deoxy-D-gluconate 5-dehydrogenase: CGK93_22345.
L-Aspartate 4-semialdehyde <=> (2S,4S)-4-Hydroxy-2,3,4,5-tetrahydrodipicolinate. L-Aspartate 4-semialdehyde + Pyruvate <=> (2S,4S)-4-Hydroxy-2,3,4,5-tetrahydrodipicolinate + H2O (R10147, EC 4.3.3.7). Catalysed by 4-hydroxy-tetrahydrodipicolinate synthase: CGK93_04315, dapA (CGK93_08180), CGK93_10260.
L-2,4-Diaminobutanoate <=> 1,3-Diaminopropane. L-2,4-Diaminobutanoate <=> 1,3-Diaminopropane + CO2 (R07650, EC 4.1.1.86). Catalysed by L-2,4-diaminobutyrate decarboxylase: CGK93_01525.
2-Oxohept-3-enedioate <=> 2,4-Dihydroxyhept-2-enedioate. 2-Oxohept-3-enedioate + H2O <=> 2,4-Dihydroxyhept-2-enedioate (R04132, EC 4.2.1.-). Catalysed by 2-oxo-hept-3-ene-1,7-dioate hydratase: hpaH (CGK93_21740).
3-Oxopimeloyl-CoA <=> Glutaryl-CoA. 3-Oxopimeloyl-CoA + CoA <=> Glutaryl-CoA + Acetyl-CoA (R05586, EC 2.3.1.16). Catalysed by acetyl-CoA acyltransferase: CGK93_09235.
Urate <=> 5-Hydroxyisourate. Urate + Oxygen + H2O <=> 5-Hydroxyisourate + Hydrogen peroxide (R02106, EC 1.7.3.3). Catalysed by urate oxidase: pucL (CGK93_19080).
5-Hydroxyisourate <=> 5-Hydroxy-2-oxo-4-ureido-2,5-dihydro-1H-imidazole-5-carboxylate. 5-Hydroxyisourate + H2O <=> 5-Hydroxy-2-oxo-4-ureido-2,5-dihydro-1H-imidazole-5-carboxylate (R06601, EC 3.5.2.17). Catalysed by 5-hydroxyisourate hydrolase: uraH (CGK93_19815).
5-Hydroxy-2-oxo-4-ureido-2,5-dihydro-1H-imidazole-5-carboxylate <=> (S)-Allantoin. 5-Hydroxy-2-oxo-4-ureido-2,5-dihydro-1H-imidazole-5-carboxylate <=> (S)-Allantoin + CO2 (R06604, EC 4.1.1.97). Catalysed by 2-oxo-4-hydroxy-4-carboxy-5-ureidoimidazoline decarboxylase: uraD (CGK93_19810).
(S)-Allantoin <=> Allantoate. (S)-Allantoin + H2O <=> Allantoate (R02425, EC 3.5.2.5). Catalysed by allantoinase: allB (CGK93_19740).
Urea <=> HCO3- + Ammonia. Urea + 2 H2O <=> HCO3- + 2 Ammonia (R13420, EC 3.5.1.5). Catalysed by urease subunit alpha: ureC (CGK93_01305); urease subunit beta: CGK93_01300; urease subunit gamma: CGK93_01295.
Ammonia <=> L-Glutamine. ATP + L-Glutamate + Ammonia <=> ADP + Orthophosphate + L-Glutamine (R00253, EC 6.3.1.2). Catalysed by glutamine synthetase: glnA (CGK93_08935), glnA (CGK93_08960).
(S)-Ureidoglycine <=> (S)-Ureidoglycolate. (S)-Ureidoglycine + H2O <=> (S)-Ureidoglycolate + Ammonia (R05554, EC 3.5.3.26). Catalysed by (S)-ureidoglycine aminohydrolase: CGK93_19115.
(S)-Allantoin <=> (R)(-)-Allantoin (R03925, EC 5.1.99.3). Catalysed by allantoin racemase: CGK93_19000.
1,3,7-Trimethyluric acid <=> 3,6,8-Trimethylallantoin. 1,3,7-Trimethyluric acid + Oxygen + 2 H2O <=> 3,6,8-Trimethylallantoin + CO2 + Hydrogen peroxide (R07981, EC 1.7.3.3). Catalysed by urate oxidase: pucL.
Acrylic acid <=> Acrylamide. Acrylic acid + Ammonia <=> Acrylamide + H2O (R05551, EC 3.5.1.4). Catalysed by amidase: CGK93_00675, CGK93_04465, CGK93_10575, CGK93_20105.
O-Succinyl-L-homoserine + Hydrogen sulfide <=> L-Homocysteine + Succinate (R01288, EC 2.5.1.48, 2.5.1.-). Catalysed by cystathionine gamma-synthase: CGK93_04515, CGK93_17270; O-succinylhomoserine sulfhydrylase: CGK93_20505.
Hydrogen sulfide <=> Polysulfide. n Hydrogen sulfide + n Quinone <=> Polysulfide + n Hydroquinone (R10152, EC 1.8.5.4). Catalysed by sulfide:quinone oxidoreductase: CGK93_11730.
3-Oxoadipate <=> 2-Maleylacetate. 3-Oxoadipate + NAD+ <=> 2-Maleylacetate + NADH + H+ (R02988, EC 1.3.1.32). Catalysed by maleylacetate reductase: CGK93_11110.
3-Oxoadipate <=> 2-Maleylacetate. 3-Oxoadipate + NADP+ <=> 2-Maleylacetate + NADPH + H+ (R02989, EC 1.3.1.32). Catalysed by maleylacetate reductase: CGK93_11110.
3-Oxoadipate <=> 3-Oxoadipyl-CoA. Succinyl-CoA + 3-Oxoadipate <=> Succinate + 3-Oxoadipyl-CoA (R02990, EC 2.8.3.6). Catalysed by 3-oxoadipate CoA-transferase, alpha subunit: CGK93_22655; 3-oxoadipate CoA-transferase, beta subunit: CGK93_22650.
Anthranilate <=> Anthraniloyl-CoA. ATP + Anthranilate + CoA <=> AMP + Diphosphate + Anthraniloyl-CoA (R00982, EC 6.2.1.32). Catalysed by 2-aminobenzoate-CoA ligase: CGK93_22615.
Anthraniloyl-CoA <=> 2-Amino-5-oxocyclohex-1-enecarbonyl-CoA. Anthraniloyl-CoA + Oxygen + 2 NADH + 2 H+ <=> 2-Amino-5-oxocyclohex-1-enecarbonyl-CoA + H2O + 2 NAD+ (R03998, EC 1.14.13.40). Catalysed by anthraniloyl-CoA monooxygenase: CGK93_22610.
Anthraniloyl-CoA <=> 2-Amino-5-oxocyclohex-1-enecarbonyl-CoA. Anthraniloyl-CoA + Oxygen + 2 NADPH + 2 H+ <=> 2-Amino-5-oxocyclohex-1-enecarbonyl-CoA + H2O + 2 NADP+ (R03999, EC 1.14.13.40). Catalysed by anthraniloyl-CoA monooxygenase: CGK93_22610.
Thiosulfate <=> Sulfite. Thiosulfate + Cyanide ion <=> Sulfite + Thiocyanate (R01931, EC 2.8.1.1). Catalysed by thiosulfate/3-mercaptopyruvate sulfurtransferase: CGK93_04300, CGK93_15245.
Parapyruvate <=> Pyruvate. Parapyruvate <=> 2 Pyruvate (R00008, EC 4.1.3.17). Catalysed by 4-hydroxy-4-methyl-2-oxoglutarate aldolase: CGK93_21980.
D-Glucose 1-phosphate <=> UDP-glucose. UTP + D-Glucose 1-phosphate <=> Diphosphate + UDP-glucose (R00289, EC 2.7.7.9). Catalysed by UTP--glucose-1-phosphate uridylyltransferase: galU (CGK93_04740), galU (CGK93_16340).
UDP-glucose <=> UDP-glucuronate. UDP-glucose + H2O + 2 NAD+ <=> UDP-glucuronate + 2 NADH + 2 H+ (R00286, EC 1.1.1.22). Catalysed by UDPglucose 6-dehydrogenase: CGK93_06250.
4-Carboxy-4-hydroxy-2-oxoadipate <=> Pyruvate + Oxaloacetate. 4-Carboxy-4-hydroxy-2-oxoadipate <=> Oxaloacetate + Pyruvate (R00350, EC 4.1.3.17). Catalysed by 4-hydroxy-4-methyl-2-oxoglutarate aldolase: CGK93_21980.
O-Phospho-L-serine <=> L-Serine. O-Phospho-L-serine + H2O <=> L-Serine + Orthophosphate (R00582, EC 3.1.3.3). Catalysed by phosphoserine phosphatase: serB (CGK93_12385).
Ethanol <=> Acetaldehyde. Ethanol + NADP+ <=> Acetaldehyde + NADPH + H+ (R00746, EC 1.1.1.2). Catalysed by alcohol dehydrogenase (NADP+): CGK93_15240.
Ethanol <=> Acetaldehyde. Ethanol + NAD+ <=> Acetaldehyde + NADH + H+ (R00754, EC 1.1.1.1). Catalysed by alcohol dehydrogenase, propanol-preferring: CGK93_17405, CGK93_20310.
D-Fructose 1-phosphate <=> Glycerone phosphate. D-Fructose 1-phosphate <=> Glycerone phosphate + D-Glyceraldehyde (R02568, EC 4.1.2.13). Catalysed by fructose-bisphosphate aldolase, class II: CGK93_02920, CGK93_07615.
alpha-D-Glucose <=> beta-D-Glucose (R01602, EC 5.1.3.3). Catalysed by aldose 1-epimerase: CGK93_05585, CGK93_06755, CGK93_20765.
beta-D-Glucose <=> D-Glucono-1,5-lactone. beta-D-Glucose + NAD+ <=> D-Glucono-1,5-lactone + NADH + H+ (R01520, EC 1.1.1.47). Catalysed by glucose 1-dehydrogenase: CGK93_10695.
beta-D-Glucose <=> D-Glucono-1,5-lactone. beta-D-Glucose + NADP+ <=> D-Glucono-1,5-lactone + NADPH + H+ (R01521, EC 1.1.1.47). Catalysed by glucose 1-dehydrogenase: CGK93_10695.
beta-D-Glucose <=> beta-D-Glucose 6-phosphate. ATP + beta-D-Glucose <=> ADP + beta-D-Glucose 6-phosphate (R01600, EC 2.7.1.2). Catalysed by glucokinase: CGK93_04310, CGK93_07605, CGK93_08720, CGK93_20230, CGK93_22140.
beta-D-Glucose <=> beta-D-Glucose 6-phosphate. Polyphosphate + beta-D-Glucose <=> Polyphosphate + beta-D-Glucose 6-phosphate (R02187, EC 2.7.1.63). Catalysed by polyphosphate glucokinase: CGK93_08915.
alpha-D-Glucose <=> alpha-D-Glucose 6-phosphate. ATP + alpha-D-Glucose <=> ADP + alpha-D-Glucose 6-phosphate (R01786, EC 2.7.1.2). Catalysed by glucokinase: CGK93_04310, CGK93_07605, CGK93_08720, CGK93_20230, CGK93_22140.
alpha-D-Glucose <=> alpha-D-Glucose 6-phosphate. Polyphosphate + alpha-D-Glucose <=> Polyphosphate + alpha-D-Glucose 6-phosphate (R02189, EC 2.7.1.63). Catalysed by polyphosphate glucokinase: CGK93_08915.
D-Glucose 1-phosphate <=> alpha-D-Glucose 6-phosphate (R00959, EC 5.4.2.2). Catalysed by phosphoglucomutase: CGK93_00655.
myo-Inositol <=> 2,4,6/3,5-Pentahydroxycyclohexanone. myo-Inositol + NAD+ <=> 2,4,6/3,5-Pentahydroxycyclohexanone + NADH + H+ (R01183, EC 1.1.1.18). Catalysed by myo-inositol 2-dehydrogenase / D-chiro-inositol 1-dehydrogenase: CGK93_03590, CGK93_12770, CGK93_12780, CGK93_12830.
2,4,6/3,5-Pentahydroxycyclohexanone <=> 3D-3,5/4-Trihydroxycyclohexane-1,2-dione. 2,4,6/3,5-Pentahydroxycyclohexanone <=> 3D-3,5/4-Trihydroxycyclohexane-1,2-dione + H2O (R02782, EC 4.2.1.44). Catalysed by inosose dehydratase: CGK93_12835.
3D-3,5/4-Trihydroxycyclohexane-1,2-dione <=> 5-Deoxy-D-glucuronate. 3D-3,5/4-Trihydroxycyclohexane-1,2-dione + H2O <=> 5-Deoxy-D-glucuronate (R08603, EC 3.7.1.22). Catalysed by 3D-(3,5/4)-trihydroxycyclohexane-1,2-dione acylhydrolase (decyclizing): iolD (CGK93_12845).
5-Deoxy-D-glucuronate <=> 2-Deoxy-5-keto-D-gluconic acid (R08503, EC 5.3.1.30). Catalysed by 5-deoxy-glucuronate isomerase: iolB (CGK93_12765).
2-Deoxy-5-keto-D-gluconic acid <=> 2-Deoxy-5-keto-D-gluconic acid 6-phosphate. 2-Deoxy-5-keto-D-gluconic acid + ATP <=> 2-Deoxy-5-keto-D-gluconic acid 6-phosphate + ADP (R05661, EC 2.7.1.92). Catalysed by 5-dehydro-2-deoxygluconokinase: iolC (CGK93_12855).
Benzoyl phosphate <=> Benzoate. Benzoyl phosphate + H2O <=> Benzoate + Orthophosphate (R01421, EC 3.6.1.7). Catalysed by acylphosphatase: CGK93_05820.
Cholesterol <=> Cholest-4-en-3-one. Cholesterol + Oxygen <=> Cholest-4-en-3-one + Hydrogen peroxide (R01459, EC 1.1.3.6). Catalysed by cholesterol oxidase: CGK93_07165.
D-Glucuronate <=> D-Fructuronate (R01482, EC 5.3.1.12). Catalysed by glucuronate isomerase: CGK93_02845.
Pyridoxamine <=> Pyridoxal. Pyridoxamine + H2O + Oxygen <=> Pyridoxal + Ammonia + Hydrogen peroxide (R01710, EC 1.4.3.5). Catalysed by pyridoxamine 5'-phosphate oxidase: CGK93_19985.
Pyridoxine <=> Pyridoxal. Pyridoxine + Oxygen <=> Pyridoxal + Hydrogen peroxide (R01711, EC 1.4.3.5). Catalysed by pyridoxamine 5'-phosphate oxidase: CGK93_19985.
L-Homoserine <=> O-Phospho-L-homoserine. ATP + L-Homoserine <=> ADP + O-Phospho-L-homoserine (R01771, EC 2.7.1.39). Catalysed by homoserine kinase: CGK93_15165.
O-Phospho-L-homoserine <=> L-Threonine. O-Phospho-L-homoserine + H2O <=> L-Threonine + Orthophosphate (R01466, EC 4.2.3.1). Catalysed by threonine synthase: CGK93_15170.
L-Threonine <=> Glycine. L-Threonine <=> Glycine + Acetaldehyde (R00751, EC 4.1.2.48). Catalysed by threonine aldolase: CGK93_09250.
L-Homoserine <=> L-Aspartate 4-semialdehyde. L-Homoserine + NAD+ <=> L-Aspartate 4-semialdehyde + NADH + H+ (R01773, EC 1.1.1.3). Catalysed by homoserine dehydrogenase: CGK93_10325, CGK93_15175.
L-Homoserine <=> L-Aspartate 4-semialdehyde. L-Homoserine + NADP+ <=> L-Aspartate 4-semialdehyde + NADPH + H+ (R01775, EC 1.1.1.3). Catalysed by homoserine dehydrogenase: CGK93_10325, CGK93_15175.
L-Homoserine <=> O-Succinyl-L-homoserine. Succinyl-CoA + L-Homoserine <=> CoA + O-Succinyl-L-homoserine (R01777, EC 2.3.1.46). Catalysed by homoserine O-acetyltransferase/O-succinyltransferase: CGK93_07645.
Androstenedione <=> Androsta-1,4-diene-3,17-dione. Androstenedione + Acceptor <=> Androsta-1,4-diene-3,17-dione + Reduced acceptor (R09884, EC 1.3.99.4). Catalysed by 3-oxosteroid 1-dehydrogenase: CGK93_19195.
L-Rhamnose <=> L-Rhamnulose (R02437, EC 5.3.1.14). Catalysed by L-rhamnose isomerase / sugar isomerase: rhaI (CGK93_20785).
L-Rhamnulose <=> L-Rhamnulose 1-phosphate. ATP + L-Rhamnulose <=> ADP + L-Rhamnulose 1-phosphate (R03014, EC 2.7.1.5). Catalysed by rhamnulokinase: CGK93_20795.
2,4-Diketo-3-deoxy-L-fuconate <=> (S)-Lactate. 2,4-Diketo-3-deoxy-L-fuconate + H2O <=> (S)-Lactate + Pyruvate (R10691, EC 3.7.1.26). Catalysed by 2,4-didehydro-3-deoxy-L-rhamnonate hydrolase: CGK93_11845.
D-Mannonate <=> D-Fructuronate. D-Mannonate + NAD+ <=> D-Fructuronate + NADH + H+ (R02454, EC 1.1.1.57). Catalysed by fructuronate reductase: CGK93_02850.
4-Hydroxyphenylacetate <=> 3,4-Dihydroxyphenylacetate. 4-Hydroxyphenylacetate + Oxygen + NADH + H+ <=> 3,4-Dihydroxyphenylacetate + NAD+ + H2O (R02698, EC 1.14.14.9). Catalysed by 4-hydroxyphenylacetate 3-monooxygenase: CGK93_03230.
N-Succinyl-LL-2,6-diaminoheptanedioate <=> LL-2,6-Diaminoheptanedioate. N-Succinyl-LL-2,6-diaminoheptanedioate + H2O <=> Succinate + LL-2,6-Diaminoheptanedioate (R02734, EC 3.5.1.18). Catalysed by succinyl-diaminopimelate desuccinylase: CGK93_16070.
LL-2,6-Diaminoheptanedioate <=> meso-2,6-Diaminoheptanedioate (R02735, EC 5.1.1.7). Catalysed by diaminopimelate epimerase: CGK93_08240.
meso-2,6-Diaminoheptanedioate <=> L-Lysine. meso-2,6-Diaminoheptanedioate <=> L-Lysine + CO2 (R00451, EC 4.1.1.20). Catalysed by diaminopimelate decarboxylase: lysA (CGK93_15180).
D-Fructose <=> D-Fructose 1-phosphate. Protein N(pi)-phospho-L-histidine + D-Fructose <=> Protein histidine + D-Fructose 1-phosphate (R03232, EC 2.7.1.202). Catalysed by fructose PTS system EIIA component: CGK93_16380; fructose PTS system EIIBC or EIIC component: CGK93_01690.
2-Carboxy-2,5-dihydro-5-oxofuran-2-acetate <=> 3-Carboxy-cis,cis-muconate (R03307, EC 5.5.1.2). Catalysed by 3-carboxy-cis,cis-muconate cycloisomerase: CGK93_22675.
2-Carboxy-2,5-dihydro-5-oxofuran-2-acetate <=> 2-Oxo-2,3-dihydrofuran-5-acetate. 2-Carboxy-2,5-dihydro-5-oxofuran-2-acetate <=> 2-Oxo-2,3-dihydrofuran-5-acetate + CO2 (R03470, EC 4.1.1.44). Catalysed by 4-carboxymuconolactone decarboxylase: CGK93_10990, pcaC (CGK93_11065), pcaC (CGK93_22665).
D-Allose 6-phosphate <=> D-Allulose 6-phosphate (R09030, EC 5.3.1.6). Catalysed by ribose 5-phosphate isomerase B: CGK93_05740, CGK93_09915, CGK93_13730.
3-Hydroxy-3-(4-methylpent-3-en-1-yl)glutaryl-CoA <=> 7-Methyl-3-oxo-6-octenoyl-CoA. 3-Hydroxy-3-(4-methylpent-3-en-1-yl)glutaryl-CoA <=> 7-Methyl-3-oxo-6-octenoyl-CoA + Acetate (R08090, EC 4.1.3.4). Catalysed by hydroxymethylglutaryl-CoA lyase: CGK93_23055.
7-Methyl-3-oxo-6-octenoyl-CoA <=> 5-Methylhex-4-enoyl-CoA + Acetyl-CoA. 7-Methyl-3-oxo-6-octenoyl-CoA + CoA <=> 5-Methylhex-4-enoyl-CoA + Acetyl-CoA (R08091, EC 2.3.1.16). Catalysed by acetyl-CoA acyltransferase: CGK93_09235.
(2E)-5-Methylhexa-2,4-dienoyl-CoA <=> 3-Hydroxy-5-methylhex-4-enoyl-CoA. (2E)-5-Methylhexa-2,4-dienoyl-CoA + H2O <=> 3-Hydroxy-5-methylhex-4-enoyl-CoA (R08093, EC 4.2.1.17). Catalysed by enoyl-CoA hydratase: CGK93_02540.
5-Methyl-3-oxo-4-hexenoyl-CoA <=> 3-Methylcrotonyl-CoA. 5-Methyl-3-oxo-4-hexenoyl-CoA + CoA <=> 3-Methylcrotonyl-CoA + Acetyl-CoA (R08095, EC 2.3.1.16). Catalysed by acetyl-CoA acyltransferase: CGK93_09235.
2-Chloromaleylacetate <=> 2-Maleylacetate. 2-Chloromaleylacetate + NADH <=> 2-Maleylacetate + NAD+ + Cl- (R05355, EC 1.3.1.32). Catalysed by maleylacetate reductase: CGK93_11110.
O-Phospho-L-serine <=> 3-Phosphonooxypyruvate. O-Phospho-L-serine + 2-Oxoglutarate <=> 3-Phosphonooxypyruvate + L-Glutamate (R04173, EC 2.6.1.52). Catalysed by phosphoserine aminotransferase: CGK93_05250.
2,3,4,5-Tetrahydrodipicolinate <=> (2S,4S)-4-Hydroxy-2,3,4,5-tetrahydrodipicolinate. 2,3,4,5-Tetrahydrodipicolinate + NAD+ + H2O <=> (2S,4S)-4-Hydroxy-2,3,4,5-tetrahydrodipicolinate + NADH + H+ (R04198, EC 1.17.1.8). Catalysed by 4-hydroxy-tetrahydrodipicolinate reductase: CGK93_08155.
2,3,4,5-Tetrahydrodipicolinate <=> (2S,4S)-4-Hydroxy-2,3,4,5-tetrahydrodipicolinate. 2,3,4,5-Tetrahydrodipicolinate + NADP+ + H2O <=> (2S,4S)-4-Hydroxy-2,3,4,5-tetrahydrodipicolinate + NADPH + H+ (R04199, EC 1.17.1.8). Catalysed by 4-hydroxy-tetrahydrodipicolinate reductase: CGK93_08155.
2-Bromomaleylacetate <=> 2-Maleylacetate. 2-Bromomaleylacetate + NADH + H+ <=> 2-Maleylacetate + NAD+ + Bromide (R07781, EC 1.3.1.32). Catalysed by maleylacetate reductase: CGK93_11110.
2,3,4,5-Tetrahydrodipicolinate <=> N-Succinyl-2-L-amino-6-oxoheptanedioate. Succinyl-CoA + 2,3,4,5-Tetrahydrodipicolinate + H2O <=> CoA + N-Succinyl-2-L-amino-6-oxoheptanedioate (R04365, EC 2.3.1.117). Catalysed by 2,3,4,5-tetrahydropyridine-2,6-dicarboxylate N-succinyltransferase: dapD (CGK93_16075).
N-Succinyl-LL-2,6-diaminoheptanedioate <=> N-Succinyl-2-L-amino-6-oxoheptanedioate. N-Succinyl-LL-2,6-diaminoheptanedioate + 2-Oxoglutarate <=> N-Succinyl-2-L-amino-6-oxoheptanedioate + L-Glutamate (R04475, EC 2.6.1.17). Catalysed by acetylornithine/N-succinyldiaminopimelate aminotransferase: argD (CGK93_08455); N-succinyldiaminopimelate aminotransferase: CGK93_14515.
3-Sulfocatechol <=> 2-Hydroxymuconate. 3-Sulfocatechol + Oxygen + H2O <=> 2-Hydroxymuconate + Sulfite (R07795, EC 1.13.11.2). Catalysed by catechol 2,3-dioxygenase: CGK93_11850; catechol 2,3-dioxygenase: CGK93_14415.
Chloroacetic acid <=> Glycolate. Chloroacetic acid + H2O <=> Glycolate + Hydrochloric acid (R05287, EC 3.8.1.3). Catalysed by haloacetate dehalogenase: CGK93_20960.
trans-3-Chloro-2-propene-1-ol <=> trans-3-Chloroallyl aldehyde. trans-3-Chloro-2-propene-1-ol + NAD+ <=> trans-3-Chloroallyl aldehyde + NADH + H+ (R05233, EC 1.1.1.1). Catalysed by alcohol dehydrogenase, propanol-preferring: CGK93_17405, CGK93_20310.
cis-3-Chloro-2-propene-1-ol <=> cis-3-Chloroallyl aldehyde. cis-3-Chloro-2-propene-1-ol + NAD+ <=> cis-3-Chloroallyl aldehyde + NADH + H+ (R05234, EC 1.1.1.1). Catalysed by alcohol dehydrogenase, propanol-preferring: CGK93_17405, CGK93_20310.
3-Vinylcatechol <=> 2-Hydroxy-6-oxoocta-2,4,7-trienoate. 3-Vinylcatechol + Oxygen <=> 2-Hydroxy-6-oxoocta-2,4,7-trienoate (R05404, EC 1.13.11.2). Catalysed by catechol 2,3-dioxygenase: CGK93_11850; catechol 2,3-dioxygenase: CGK93_14415.
Benzoylacetyl-CoA <=> Benzoyl-CoA. Benzoylacetyl-CoA + CoA <=> Benzoyl-CoA + Acetyl-CoA (R05506, EC 2.3.1.16). Catalysed by acetyl-CoA acyltransferase: CGK93_09235.
Phenylpropanoate <=> cis-3-(Carboxy-ethyl)-3,5-cyclo-hexadiene-1,2-diol. Phenylpropanoate + Oxygen + NADH + H+ <=> cis-3-(Carboxy-ethyl)-3,5-cyclo-hexadiene-1,2-diol + NAD+ (R06782, EC 1.14.12.19). Catalysed by 3-phenylpropionate/trans-cinnamate dioxygenase ferredoxin reductase component: CGK93_07130.
4-Chlorocatechol <=> 3-Chloro-cis,cis-muconate. 4-Chlorocatechol + Oxygen <=> 3-Chloro-cis,cis-muconate (R04258, EC 1.13.11.1). Catalysed by catechol 1,2-dioxygenase: catA.
4-Chlorocatechol <=> 5-Chloro-2-hydroxymuconic semialdehyde. 4-Chlorocatechol + Oxygen <=> 5-Chloro-2-hydroxymuconic semialdehyde (R05406, EC 1.13.11.2). Catalysed by catechol 2,3-dioxygenase: CGK93_11850; catechol 2,3-dioxygenase: CGK93_14415.
Urea-1-carboxylate <=> CO2. Urea-1-carboxylate + H2O <=> 2 CO2 + 2 Ammonia (R00005, EC 3.5.1.54). Catalysed by allophanate hydrolase: atzF (CGK93_01130).
D-Mannonate <=> 2-Dehydro-3-deoxy-D-gluconate. D-Mannonate <=> 2-Dehydro-3-deoxy-D-gluconate + H2O (R05606, EC 4.2.1.8). Catalysed by mannonate dehydratase: CGK93_02855.
Ferulate <=> Feruloyl-CoA. Ferulate + CoA + ATP <=> Feruloyl-CoA + Products of ATP breakdown (R05744, EC 6.2.1.34). Catalysed by trans-feruloyl-CoA synthase: menE (CGK93_05005).
2,5-Dichloro-4-oxohex-2-enedioate <=> 2-Chloro-3-oxoadipate. 2,5-Dichloro-4-oxohex-2-enedioate + 2 NADH + 2 H+ <=> 2-Chloro-3-oxoadipate + Hydrochloric acid + 2 NAD+ (R06848, EC 1.3.1.32). Catalysed by maleylacetate reductase: CGK93_11110.
1-Hydroxymethylnaphthalene <=> 1-Naphthaldehyde. 1-Hydroxymethylnaphthalene + NAD+ <=> 1-Naphthaldehyde + NADH + H+ (R06917, EC 1.1.1.1). Catalysed by alcohol dehydrogenase, propanol-preferring: CGK93_17405, CGK93_20310.
(2-Naphthyl)methanol <=> 2-Naphthaldehyde. (2-Naphthyl)methanol + NAD+ <=> 2-Naphthaldehyde + NADH + H+ (R06927, EC 1.1.1.1). Catalysed by alcohol dehydrogenase, propanol-preferring: CGK93_17405, CGK93_20310.
2-Phenylacetamide <=> Phenylacetic acid. 2-Phenylacetamide + H2O <=> Phenylacetic acid + Ammonia (R02540, EC 3.5.1.4). Catalysed by amidase: CGK93_00675, CGK93_04465, CGK93_10575, CGK93_20105.
Benzamide <=> Benzoate. Benzamide + H2O <=> Benzoate + Ammonia (R05590, EC 3.5.1.4). Catalysed by amidase: CGK93_00675, CGK93_04465, CGK93_10575, CGK93_20105.
Trinitrotoluene <=> 4-Hydroxylamino-2,6-dinitrotoluene. Trinitrotoluene + 2 NADPH + 2 H+ <=> 4-Hydroxylamino-2,6-dinitrotoluene + 2 NADP+ + H2O (R08014, EC 1.-.-.-). Catalysed by N-ethylmaleimide reductase: CGK93_05720.
Trinitrotoluene <=> 4-Hydroxylamino-2,6-dinitrotoluene. Trinitrotoluene + 2 NADH + 2 H+ <=> 4-Hydroxylamino-2,6-dinitrotoluene + 2 NAD+ + H2O (R08017, EC 1.-.-.-). Catalysed by N-ethylmaleimide reductase: CGK93_05720.
Trinitrotoluene <=> 2-Hydroxylamino-4,6-dinitrotoluene. Trinitrotoluene + 2 NADH + 2 H+ <=> 2-Hydroxylamino-4,6-dinitrotoluene + 2 NAD+ + H2O (R08042, EC 1.-.-.-). Catalysed by N-ethylmaleimide reductase: CGK93_05720.
2-Fluorobenzoate <=> 2-Fluorocyclohexadiene-cis,cis-1,2-diol-1-carboxylate. 2-Fluorobenzoate + NADH + H+ + Oxygen <=> 2-Fluorocyclohexadiene-cis,cis-1,2-diol-1-carboxylate + NAD+ (R08100, EC 1.14.12.10). Catalysed by benzoate/toluate 1,2-dioxygenase subunit alpha: benA; benzoate/toluate 1,2-dioxygenase subunit beta: benB.
2-Fluorobenzoate <=> 6-Fluorocyclohexadiene-cis,cis-1,2-diol-1-carboxylate. 2-Fluorobenzoate + NADH + H+ + Oxygen <=> 6-Fluorocyclohexadiene-cis,cis-1,2-diol-1-carboxylate + NAD+ (R08101, EC 1.14.12.10). Catalysed by benzoate/toluate 1,2-dioxygenase subunit alpha: benA; benzoate/toluate 1,2-dioxygenase subunit beta: benB.
3-Fluorocatechol <=> 2-Fluoro-cis,cis-muconate. 3-Fluorocatechol + Oxygen <=> 2-Fluoro-cis,cis-muconate (R08114, EC 1.13.11.1). Catalysed by catechol 1,2-dioxygenase: catA.
4-Fluorocatechol <=> 3-Fluoro-cis,cis-muconate. 4-Fluorocatechol + Oxygen <=> 3-Fluoro-cis,cis-muconate (R08115, EC 1.13.11.1). Catalysed by catechol 1,2-dioxygenase: catA.
3-Fluorobenzoate <=> 3-Fluorocyclohexadiene-cis,cis-1,2-diol-1-carboxylate. 3-Fluorobenzoate + NADH + Oxygen + H+ <=> 3-Fluorocyclohexadiene-cis,cis-1,2-diol-1-carboxylate + NAD+ (R08108, EC 1.14.12.10). Catalysed by benzoate/toluate 1,2-dioxygenase subunit alpha: benA; benzoate/toluate 1,2-dioxygenase subunit beta: benB.
3-Fluorocyclohexadiene-cis,cis-1,2-diol-1-carboxylate <=> 3-Fluorocatechol. 3-Fluorocyclohexadiene-cis,cis-1,2-diol-1-carboxylate + NAD+ <=> 3-Fluorocatechol + NADH + CO2 + H+ (R08111, EC 1.3.1.25). Catalysed by dihydroxycyclohexadiene carboxylate dehydrogenase: benD.
3-Fluorobenzoate <=> 5-Fluorocyclohexadiene-cis,cis-1,2-diol-1-carboxylate. 3-Fluorobenzoate + NADH + H+ + Oxygen <=> 5-Fluorocyclohexadiene-cis,cis-1,2-diol-1-carboxylate + NAD+ (R08109, EC 1.14.12.10). Catalysed by benzoate/toluate 1,2-dioxygenase subunit alpha: benA; benzoate/toluate 1,2-dioxygenase subunit beta: benB.
5-Fluorocyclohexadiene-cis,cis-1,2-diol-1-carboxylate <=> 4-Fluorocatechol. 5-Fluorocyclohexadiene-cis,cis-1,2-diol-1-carboxylate + NAD+ <=> 4-Fluorocatechol + NADH + CO2 + H+ (R08112, EC 1.3.1.25). Catalysed by dihydroxycyclohexadiene carboxylate dehydrogenase: benD.
4-Fluorobenzoate <=> 4-Fluorocyclohexadiene-cis,cis-1,2-diol-1-carboxylate. 4-Fluorobenzoate + NADH + H+ + Oxygen <=> 4-Fluorocyclohexadiene-cis,cis-1,2-diol-1-carboxylate + NAD+ (R08110, EC 1.14.12.10). Catalysed by benzoate/toluate 1,2-dioxygenase subunit alpha: benA; benzoate/toluate 1,2-dioxygenase subunit beta: benB.
4-Fluorocyclohexadiene-cis,cis-1,2-diol-1-carboxylate <=> 4-Fluorocatechol. 4-Fluorocyclohexadiene-cis,cis-1,2-diol-1-carboxylate + NAD+ <=> 4-Fluorocatechol + NADH + CO2 + H+ (R08113, EC 1.3.1.25). Catalysed by dihydroxycyclohexadiene carboxylate dehydrogenase: benD.
L-Fucose <=> L-Fucono-1,5-lactone. L-Fucose + NAD+ <=> L-Fucono-1,5-lactone + NADH + H+ (R08926, EC 1.1.1.122). Catalysed by D-threo-aldose 1-dehydrogenase: CGK93_21165.
L-Fucono-1,5-lactone <=> L-Fuconate. L-Fucono-1,5-lactone + H2O <=> L-Fuconate (R10689, EC 3.1.1.120). Catalysed by L-fucono-1,5-lactonase: CGK93_21160.
L-Fuconate <=> 2-Dehydro-3-deoxy-L-fuconate. L-Fuconate <=> 2-Dehydro-3-deoxy-L-fuconate + H2O (R03688, EC 4.2.1.68). Catalysed by L-fuconate dehydratase: CGK93_21180.
Tetrachlorocatechol <=> Tetrachloro-cis,cis-muconate. Tetrachlorocatechol + Oxygen <=> Tetrachloro-cis,cis-muconate (R09134, EC 1.13.11.1). Catalysed by catechol 1,2-dioxygenase: catA.
2,3,5-Trichloromaleylacetate <=> 2,4-Dichloro-3-oxoadipate. 2,3,5-Trichloromaleylacetate + 2 NADH + 2 H+ <=> 2,4-Dichloro-3-oxoadipate + 2 NAD+ + Hydrochloric acid (R09137, EC 1.3.1.32). Catalysed by maleylacetate reductase: CGK93_11110.
2,3,5-Trichloromaleylacetate <=> 2,4-Dichloro-3-oxoadipate. 2,3,5-Trichloromaleylacetate + 2 NADPH + 2 H+ <=> 2,4-Dichloro-3-oxoadipate + 2 NADP+ + Hydrochloric acid (R09138, EC 1.3.1.32). Catalysed by maleylacetate reductase: CGK93_11110.
2-Chloro-5-methylmaleylacetate <=> 5-Methylmaleylacetate. 2-Chloro-5-methylmaleylacetate + NADH + H+ <=> 5-Methylmaleylacetate + NAD+ + Hydrochloric acid (R09223, EC 1.3.1.32). Catalysed by maleylacetate reductase: CGK93_11110.
5-Methylmaleylacetate <=> 2-Methyl-3-oxoadipate. 5-Methylmaleylacetate + NADH + H+ <=> 2-Methyl-3-oxoadipate + NAD+ (R09224, EC 1.3.1.32). Catalysed by maleylacetate reductase: CGK93_11110.
3-O-Methylgallate <=> 2-Pyrone-4,6-dicarboxylate. 3-O-Methylgallate + Oxygen <=> 2-Pyrone-4,6-dicarboxylate + Methanol (R04280, EC 1.13.11.8). Catalysed by protocatechuate 4,5-dioxygenase, beta chain: CGK93_10095.
Gallate <=> (1E)-4-Oxobut-1-ene-1,2,4-tricarboxylate. Gallate + Oxygen <=> (1E)-4-Oxobut-1-ene-1,2,4-tricarboxylate (R09565, EC 1.13.11.8). Catalysed by protocatechuate 4,5-dioxygenase, beta chain: CGK93_10095.
3-O-Methylgallate <=> 4-Carboxy-2-hydroxy-6-methoxy-6-oxohexa-2,4-dienoate. 3-O-Methylgallate + Oxygen <=> 4-Carboxy-2-hydroxy-6-methoxy-6-oxohexa-2,4-dienoate (R09272, EC 1.13.11.8). Catalysed by protocatechuate 4,5-dioxygenase, beta chain: CGK93_10095.
1D-chiro-Inositol <=> 1-Keto-D-chiro-inositol. 1D-chiro-Inositol + NAD+ <=> 1-Keto-D-chiro-inositol + NADH + H+ (R09951, EC 1.1.1.369). Catalysed by myo-inositol 2-dehydrogenase / D-chiro-inositol 1-dehydrogenase: CGK93_03590, CGK93_12770, CGK93_12780, CGK93_12830.
3,3'-Bipyridine-2,2',5,5',6,6'-hexol <=> Blue pigment. 3,3'-Bipyridine-2,2',5,5',6,6'-hexol + NAD+ <=> Blue pigment + NADH + H+ (R10131, EC 1.1.1.328). Catalysed by nicotine blue oxidoreductase: CGK93_19020.
3,3'-Bipyridine-2,2',5,5',6,6'-hexol <=> Blue pigment. 3,3'-Bipyridine-2,2',5,5',6,6'-hexol + NADP+ <=> Blue pigment + NADPH + H+ (R10132, EC 1.1.1.328). Catalysed by nicotine blue oxidoreductase: CGK93_19020.
Methanesulfonic acid <=> Sulfite. Methanesulfonic acid + Reduced FMN + Oxygen <=> FMN + Sulfite + H2O + Formaldehyde (R10206, EC 1.14.14.34, 1.14.14.5). Catalysed by FMN reductase: CGK93_23030.
2-Aminoethylphosphonate <=> Phosphonoacetaldehyde. 2-Aminoethylphosphonate + Oxygen + H2O <=> Phosphonoacetaldehyde + Ammonia + Hydrogen peroxide (R13389, EC 1.5.3.27). Catalysed by 2-(methylaminoethyl)phosphonate oxidase: CGK93_06370.
3,24-Dioxocholest-4-en-26-oyl-CoA <=> 3-Oxochol-4-en-24-oyl-CoA. 3,24-Dioxocholest-4-en-26-oyl-CoA + CoA <=> 3-Oxochol-4-en-24-oyl-CoA + Propanoyl-CoA (R13467, EC 2.3.1.16). Catalysed by acetyl-CoA acyltransferase: CGK93_09235.
3,22-Dioxochol-4-en-24-oyl-CoA <=> 3-Oxopregnene-20-carboxyl-CoA. 3,22-Dioxochol-4-en-24-oyl-CoA + CoA <=> 3-Oxopregnene-20-carboxyl-CoA + Acetyl-CoA (R13471, EC 2.3.1.16). Catalysed by acetyl-CoA acyltransferase: CGK93_09235.
3-[(3aS,4S,5R,7aS)-5-Hydroxy-7a-methyl-1-oxooctahydro-1H-inden-4-yl]-3-oxopropanoyl-CoA <=> (3aS,4S,5R,7aS)-5-Hydroxy-7a-methyl-1-oxooctahydro-1H-indene-4-carboxyl-CoA + Acetyl-CoA. 3-[(3aS,4S,5R,7aS)-5-Hydroxy-7a-methyl-1-oxooctahydro-1H-inden-4-yl]-3-oxopropanoyl-CoA + CoA <=> (3aS,4S,5R,7aS)-5-Hydroxy-7a-methyl-1-oxooctahydro-1H-indene-4-carboxyl-CoA + Acetyl-CoA (R13479, EC 2.3.1.16). Catalysed by acetyl-CoA acyltransferase: CGK93_09235.
9-Carboxy-6-methyl-3,7-dioxononanoyl-CoA <=> 7-Carboxy-4-methyl-5-oxoheptanoyl-CoA. 9-Carboxy-6-methyl-3,7-dioxononanoyl-CoA + CoA <=> 7-Carboxy-4-methyl-5-oxoheptanoyl-CoA + Acetyl-CoA (R13483, EC 2.3.1.16). Catalysed by acetyl-CoA acyltransferase: CGK93_09235.
Guanidine <=> Carboxyguanidine. ATP + Guanidine + HCO3- <=> ADP + Orthophosphate + Carboxyguanidine (R13626, EC 6.3.4.26). Catalysed by urea/guanidine carboxylase: uca (CGK93_01135).
Carboxyguanidine <=> Urea-1-carboxylate. Carboxyguanidine + H2O <=> Urea-1-carboxylate + Ammonia (R13628, EC 3.5.1.140). Catalysed by carboxyguanidine deiminase: CGK93_01145; carboxyguanidine deiminase: CGK93_01140.

Modules complete in this genome:
Formaldehyde assimilation, ribulose monophosphate pathway (M00345)
Pentose phosphate pathway (Pentose phosphate cycle) (M00004)
Pentose phosphate pathway, oxidative phase, glucose-6P => ribulose-5P (M00006)
Pentose phosphate pathway, non-oxidative phase, fructose-6P => ribose-5P (M00007)
Assimilatory nitrate reduction, nitrate => ammonia (M00531)
Benzoate degradation, benzoate => catechol / methylbenzoate => methylcatechol (M00551)
CAM (Crassulacean acid metabolism), dark (M00168)
